Achromobacter xylosoxidans GCA_027529805.1 (cristalzucsd/Achromobacter_xylosoxidans): Pentose phosphate pathway
Organism: Achromobacter xylosoxidans
11 reactions and 11 genes.
The model file names no subsystems; reactions are grouped by the subsystem or pathway that their identifiers have in BiGG, VMH, KEGG or MetaCyc, so a group may be only a fragment of its pathway.

1. Sedoheptulose 1,7-bisphosphate D-glyceraldehyde-3-phosphate-lyase, EC 4.1.2.13
   Sedoheptulose 1,7-bisphosphate ⇌ Dihydroxyacetone phosphate + D-Erythrose 4-phosphate  (cytoplasm)
   Genes: G_MCZ8441612__46__1

2. Transaldolase, EC 2.2.1.2
   Glyceraldehyde 3-phosphate + Sedoheptulose 7-phosphate ⇌ D-Erythrose 4-phosphate + D-Fructose 6-phosphate  (cytoplasm)
   Genes: G_MCZ8442199__46__1 or G_MCZ8442199__46__1

3. Transketolase, EC 2.2.1.1
   D-Xylulose 5-phosphate + D-Erythrose 4-phosphate ⇌ Glyceraldehyde 3-phosphate + D-Fructose 6-phosphate  (cytoplasm)
   Genes: (G_MCZ8437702__46__1 and G_MCZ8437701__46__1) or G_MCZ8439149__46__1

4. Transketolase, EC 2.2.1.1
   Alpha-D-Ribose 5-phosphate + D-Xylulose 5-phosphate ⇌ Glyceraldehyde 3-phosphate + Sedoheptulose 7-phosphate  (cytoplasm)
   Genes: G_MCZ8439149__46__1 or G_MCZ8437701__46__1 or G_MCZ8439149__46__1

5. Ribose-5-phosphate isomerase, EC 5.3.1.6
   Alpha-D-Ribose 5-phosphate ⇌ D-Ribulose 5-phosphate  (cytoplasm)
   Genes: G_MCZ8440910__46__1

6. Ribulose 5-phosphate 3-epimerase, EC 5.1.3.1
   D-Ribulose 5-phosphate ⇌ D-Xylulose 5-phosphate  (cytoplasm)
   Genes: G_MCZ8438362__46__1

7. Glucose 6-phosphate dehydrogenase, EC 1.1.1.363, 1.1.1.49
   NADP+ + D-Glucose 6-phosphate ⇌ H+ + 6-phospho-D-glucono-1,5-lactone + NADPH  (cytoplasm)
   Genes: G_MCZ8442451__46__1

8. 6-phosphogluconolactonase, EC 3.1.1.31
   H2O + 6-phospho-D-glucono-1,5-lactone → H+ + 6-Phospho-D-gluconate  (cytoplasm)
   Genes: G_MCZ8441036__46__1

9. 6-phosphogluconate dehydratase, EC 4.2.1.12
   6-Phospho-D-gluconate → H2O + 2-Dehydro-3-deoxy-D-gluconate 6-phosphate  (cytoplasm)
   Genes: G_MCZ8440545__46__1

10. 2-dehydro-3-deoxy-phosphogluconate aldolase, EC 4.1.2.14, 4.1.2.55
   2-Dehydro-3-deoxy-D-gluconate 6-phosphate → Glyceraldehyde 3-phosphate + Pyruvate  (cytoplasm)
   Genes: G_MCZ8436653__46__1

11. Phosphogluconate dehydrogenase, EC 1.1.1.44, 1.1.1.351
   6-Phospho-D-gluconate + NADP+ → D-Ribulose 5-phosphate + NADPH + CO2  (cytoplasm)

Genes: G_MCZ8436653__46__1, G_MCZ8438362__46__1, G_MCZ8442199__46__1, G_MCZ8439149__46__1, G_MCZ8437701__46__1, G_MCZ8440545__46__1, G_MCZ8441612__46__1, G_MCZ8437702__46__1, G_MCZ8440910__46__1, G_MCZ8442451__46__1, G_MCZ8441036__46__1